Path2Models BMID000000142055: Carbon fixation in photosynthetic organisms
Organism: Pseudomonas denitrificans ATCC 13867
17 reactions and 13 genes.
The model assigns no subsystems; reactions are grouped by the KEGG pathway of their KEGG reaction, so a group may be only a fragment of its pathway. Arrows are two-way because the pipeline did not curate directions.

- D-fructofuranose 1,6-bisphosphate(4-) <-> D-glyceraldehyde 3-phosphate + glycerone phosphate in the intracellular. D-fructose-1,6-bisphosphate D-glyceraldehyde-3-phosphate-lyase (glycerone-phosphate-forming) (EC 4.1.2.13), encoded by H681_22665.
- H(+) + NADH(2-) + 3-phosphonato-D-glyceroyl phosphate(4-) <-> D-glyceraldehyde 3-phosphate + NAD(+) + phosphate in the intracellular. D-glyceraldehyde-3-phosphate:NAD+ oxidoreductase (phosphorylating) (EC 1.2.1.12, 1.2.1.13, 1.2.1.59), encoded by H681_16185 or H681_16920.
- glycerone phosphate <-> D-glyceraldehyde 3-phosphate in the intracellular. D-glyceraldehyde-3-phosphate aldose-ketose-isomerase (EC 5.3.1.1), encoded by H681_21080.
- sedoheptulose 7-phosphate(2-) + D-glyceraldehyde 3-phosphate <-> D-xylulose 5-phosphate(2-) + D-ribose 5-phosphate in the intracellular. Sedoheptulose-7-phosphate:D-glyceraldehyde-3-phosphate glycolaldehyde transferase (EC 2.2.1.1), encoded by H681_22685.
- D-ribulose 5-phosphate(2-) <-> D-ribose 5-phosphate in the intracellular. D-ribose-5-phosphate aldose-ketose-isomerase (EC 5.3.1.20, 5.3.1.6), encoded by H681_23580.
- D-xylulose 5-phosphate(2-) <-> D-ribulose 5-phosphate(2-) in the intracellular. D-Ribulose-5-phosphate 3-epimerase (EC 5.1.3.1), encoded by H681_02575.
- D-xylulose 5-phosphate(2-) + D-erythrose 4-phosphate(2-) <-> D-glyceraldehyde 3-phosphate + beta-D-fructofuranose 6-phosphate(2-) in the intracellular. D-Fructose 6-phosphate:D-glyceraldehyde-3-phosphate glycolaldehyde transferase (EC 2.2.1.1), encoded by H681_22685.
- H(+) + 3-phosphonato-D-glyceroyl phosphate(4-) + NADPH <-> NADP(+) + D-glyceraldehyde 3-phosphate + phosphate in the intracellular. D-glyceraldehyde-3-phosphate:NADP+ oxidoreductase (phosphorylating) (EC 1.2.1.13, 1.2.1.59), encoded by H681_16185 or H681_16920.
- CO(2) + pyruvate + NADPH <-> NADP(+) + (S)-malate in the intracellular. (S)-Malate:NADP+ oxidoreductase(oxaloacetate-decarboxylating) (EC 1.1.1.38, 1.1.1.39, 1.1.1.40, 4.1.1.3), encoded by H681_02085.
- NAD(+) + (S)-malate <-> NADH(2-) + CO(2) + pyruvate in the intracellular. (S)-malate:NAD+ oxidoreductase (decarboxylating) (EC 1.1.1.38, 1.1.1.39, 1.1.1.40, 4.1.1.3), encoded by H681_02085.
- CO(2) + ADP + phosphoenolpyruvate <-> ATP + oxaloacetate in the intracellular. ATP:oxaloacetate carboxy-lyase (transphosphorylating;phosphoenolpyruvate-forming) (EC 4.1.1.49), encoded by H681_23435 or H681_18405.
- H(+) + oxaloacetate + phosphate <-> CO(2) + H2O + phosphoenolpyruvate in the intracellular. phosphate:oxaloacetate carboxy-lyase (adding phosphate;phosphoenolpyruvate-forming) (EC 4.1.1.31), encoded by H681_18405 or H681_23435.
- oxaloacetate + L-glutamate <-> 2-oxoglutarate + L-aspartate(1-) in the intracellular. L-Aspartate:2-oxoglutarate aminotransferase (EC 2.6.1.1), encoded by H681_15615.
- pyruvate + L-glutamate <-> 2-oxoglutarate + L-alanine zwitterion in the intracellular. L-Alanine:2-oxoglutarate aminotransferase (EC 2.6.1.2), encoded by H681_15615.
- H2O + D-fructofuranose 1,6-bisphosphate(4-) <-> beta-D-fructofuranose 6-phosphate(2-) + phosphate in the intracellular. D-Fructose-1,6-bisphosphate 1-phosphohydrolase (EC 3.1.3.11), encoded by H681_22935.
- D-erythrose 4-phosphate(2-) + glycerone phosphate <-> sedoheptulose 1,7-bisphosphate(4-) in the intracellular. Sedoheptulose 1,7-bisphosphate D-glyceraldehyde-3-phosphate-lyase (EC 4.1.2.-, 4.1.2.13), encoded by H681_22665.
- 3-phosphonato-D-glyceroyl phosphate(4-) + ADP <-> 3-phospho-D-glycerate + ATP in the intracellular. ATP:3-phospho-D-glycerate 1-phosphotransferase (EC 2.7.2.3), encoded by H681_22675.

Genes: H681_22665, H681_16185, H681_16920, H681_21080, H681_22935, H681_22675, H681_23435, H681_18405, H681_22685, H681_23580, H681_02575, H681_15615, H681_02085